One subsystem of Photobacterium profundum SS9 SEED model (ModelSEED/ProjectNotebooks), a genome-scale metabolic model of Photobacterium profundum SS9: 6 reactions and 15 genes.

- Oxaloacetate + H+ → CO2 + Pyruvate in the cytosol. Oxaloacetate carboxy-lyase (EC 4.1.1.3), encoded by (peg.4555 and peg.4556 and peg.4557) or (peg.5286 and peg.5287 and peg.5288).
- ATP + Pyruvate ⇌ ADP + Phosphoenolpyruvate in the cytosol. ATP:pyruvate O2-phosphotransferase (EC 2.7.1.40), encoded by (peg.2655) or (peg.4702).
- H2O + ATP + Pyruvate → Phosphate + AMP + Phosphoenolpyruvate + H+ in the cytosol. ATP:pyruvate,water phosphotransferase (EC 2.7.9.2), encoded by (peg.4014) or (peg.4289).
- NAD + L-Malate → NADH + CO2 + Pyruvate in the cytosol. (S)-Malate:NADP+ oxidoreductase(oxaloacetate-decarboxylating) (EC 1.1.1.38), encoded by (peg.1460) or (peg.419) or (peg.4263).
- NADP + L-Malate → NADPH + CO2 + Pyruvate in the cytosol. (S)-Malate:NADP+ oxidoreductase(oxaloacetate-decarboxylating) (EC 1.1.1.38), encoded by peg.2482.
- ATP + Oxaloacetate + H+ → ADP + CO2 + Phosphoenolpyruvate in the cytosol. ATP:oxaloacetate carboxy-lyase (transphosphorylating) (EC 4.1.1.49), encoded by peg.5670.

Genes: peg.4555, peg.4556, peg.4557, peg.5286, peg.5287, peg.5288, peg.1460, peg.419, peg.4263, peg.2482, peg.2655, peg.4702, peg.5670, peg.4014, peg.4289

Subsystem: Pyruvate metabolism I: anaplerotic reactions, PEP